Homologous recombination - Lactococcus lactis subsp. cremoris A76
KEGG pathway llr03440
Organism: Lactococcus lactis subsp. cremoris A76 (Prokaryotes > Bacteria > Bacilli > Lactococcus)
The steps and any description are KEGG's general ones. This genome's genes are matched to them by orthology.
Class: Genetic Information Processing > Replication and repair

Homologous recombination (HR) is essential for the accurate repair of DNA double-strand breaks (DSBs), potentially lethal lesions. HR takes place in the late S-G2 phase of the cell cycle and involves the generation of a single-stranded region of DNA, followed by strand invasion, formation of a Holliday junction, DNA synthesis using the intact strand as a template, branch migration and resolution. It is investigated that RecA/Rad51 family proteins play a central role. The breast cancer susceptibility protein Brca2 and the RecQ helicase BLM (Bloom syndrome mutated) are tumor suppressors that maintain genome integrity, at least in part, through HR.

## Genes
  llh_2810: Polyribonucleotide nucleotidyltransferase [K00962; EC 2.7.7.8]
  llh_9125: Replicative DNA helicase [K02314; EC 5.6.2.3]
  llh_3285: DNA replication protein DnaC [K02315]
  llh_10275: DNA primase [K02316; EC 2.7.7.101]
  llh_12435: DNA polymerase I [K02335; EC 2.7.7.7]
  llh_10435: DNA polymerase III alpha subunit [K02337; EC 2.7.7.7]
  llh_0010: DNA polymerase III beta subunit [K02338; EC 2.7.7.7]
  llh_4170: DNA polymerase III delta subunit [K02340; EC 2.7.7.7]
  llh_2330: DNA polymerase III delta prime subunit [K02341; EC 2.7.7.7]
  llh_7650: DNA polymerase III, epsilon chain [K02342; EC 2.7.7.7]
  llh_12720: DNA polymerase III subunits gamma and tau [K02343; EC 2.7.7.7]
  llh_12700: Single-stranded DNA-binding protein [K03111]
  llh_2290: Single-stranded DNA-binding protein [K03111]
  llh_9100: replication initiation and membrane attachment protein [K03346]
  llh_7250: Exonuclease SbcC [K03546]
  llh_7255: Exonuclease SbcD [K03547]
  llh_12880: Holliday junction DNA helicase RuvB [K03551; EC 5.6.2.4]
  llh_2075: RecA protein [K03553]
  llh_7810: RecA protein [K03553]
  llh_12660: Regulatory protein recX [K03565]
  llh_3750: RecD-like DNA helicase YrrC [K03581; EC 3.1.11.5]
  llh_0190: DNA recombination and repair protein RecO [K03584]
  llh_11310: DNA recombination and repair protein RecF [K03629]
  llh_8390: DNA repair protein RecN [K03631]
  llh_3095: ATP-dependent DNA helicase RecQ [K03654; EC 5.6.2.4]
  llh_11500: putative transcriptional regulator [K03655; EC 5.6.2.4]
  llh_13065: ATP-dependent DNA helicase RecG [K03655; EC 5.6.2.4]
  llh_6130: ATP-dependent DNA helicase UvrD/PcrA [K03657; EC 5.6.2.4]
  llh_10315: Recombination protein RecU [K03700]
  llh_12345: DNA polymerase III alpha subunit [K03763; EC 2.7.7.7]
  llh_10930: Helicase PriA essential for oriC/DnaA-independent DNA replication [K04066; EC 5.6.2.4]
  llh_1995: Recombination protein RecR [K06187]
  llh_9825: Single-stranded-DNA-specific exonuclease RecJ [K07462; EC 3.1.-.-]
  llh_9095: primosomal protein DnaI [K11144]
  llh_0020: ATP-dependent nuclease, subunit A [K16898; EC 5.6.2.4, 3.1.-.-]
  llh_0015: ATP-dependent nuclease, subunit B [K16899; EC 5.6.2.4, 3.1.-.-]
